Path2Models BMID000000141730: Valine, leucine and isoleucine biosynthesis
Organism: Glaciecola nitratireducens (strain JCM 12485 / KCTC 12276 / FR1064)
24 reactions and 35 genes.
The model assigns no subsystems; reactions are grouped by the KEGG pathway of their KEGG reaction, so a group may be only a fragment of its pathway. Arrows are two-way because the pipeline did not curate directions.

1. R03898, EC 4.2.1.35
   H2O + citraconate(2-) ⇌ D-erythro-3-methylmalate(2-)  (intracellular)
   Genes: GNIT_0985 or GNIT_0986 or GNIT_3187

2. (2R,3S)-3-methylmalate:NAD+ oxidoreductase, EC 1.1.1.85, 1.1.1.n5
   NADH(2-) + CO(2) + 2-oxobutanoate ⇌ D-erythro-3-methylmalate(2-) + NAD(+)  (intracellular)
   Genes: GNIT_0987

3. L-leucine:NAD+ oxidoreductase (deaminating), EC 1.4.1.9
   H(+) + NADH(2-) + NH4(+) + 4-methyl-2-oxopentanoate ⇌ L-leucine zwitterion + H2O + NAD(+)  (intracellular)
   Genes: GNIT_2308 or GNIT_1168 or GNIT_2619 or MetaCyc_GJU2_2308_MONOMER

4. L-Leucine:2-oxoglutarate aminotransferase, EC 2.6.1.42, 2.6.1.6, 2.6.1.67
   4-methyl-2-oxopentanoate + L-glutamate ⇌ L-leucine zwitterion + 2-oxoglutarate  (intracellular)
   Genes: GNIT_1168 or GNIT_2619 or GNIT_2308 or MetaCyc_GJU2_1168_MONOMER or MetaCyc_GJU2_2619_MONOMER

5. L-Valine:2-oxoglutarate aminotransferase, EC 2.6.1.42, 2.6.1.6
   3-methyl-2-oxobutanoate + L-glutamate ⇌ L-valine zwitterion + 2-oxoglutarate  (intracellular)
   Genes: GNIT_1168 or GNIT_2619 or GNIT_1743 or GNIT_2308 or MetaCyc_GJU2_1168_MONOMER or MetaCyc_GJU2_2619_MONOMER

6. L-Isoleucine:2-oxoglutarate aminotransferase, EC 2.6.1.42, 2.6.1.67
   2-oxoglutarate + L-isoleucine zwitterion ⇌ (S)-3-methyl-2-oxovalerate + L-glutamate  (intracellular)
   Genes: GNIT_1168 or GNIT_2619 or GNIT_2308 or MetaCyc_GJU2_1168_MONOMER or MetaCyc_GJU2_2619_MONOMER

7. (R)-2,3-Dihydroxy-3-methylpentanoate hydro-lyase, EC 4.2.1.9
   H2O + (S)-3-methyl-2-oxovalerate ⇌ (2R,3R)-2,3-dihydroxy-3-methylpentanoate  (intracellular)
   Genes: GNIT_3407 or GNIT_3575 or MetaCyc_GJU2_3407_MONOMER or MetaCyc_GJU2_3575_MONOMER

8. (R)-2,3-Dihydroxy-3-methylpentanoate:NADP+ oxidoreductase (isomerizing), EC 1.1.1.86
   H(+) + (R)-3-hydroxy-3-methyl-2-oxopentanoate + NADPH ⇌ (2R,3R)-2,3-dihydroxy-3-methylpentanoate + NADP(+)  (intracellular)
   Genes: GNIT_3580

9. (R)-2,3-Dihydroxy-3-methylbutanoate:NADP+ oxidoreductase (isomerizing), EC 1.1.1.86
   H(+) + 3-hydroxy-3-methyl-2-oxobutanoate + NADPH ⇌ NADP(+) + 2,3-dihydroxy-3-methylbutanoate  (intracellular)
   Genes: GNIT_3580

10. 2,3-Dihydroxy-3-methylbutanoate hydro-lyase, EC 4.2.1.9
   2,3-dihydroxy-3-methylbutanoate ⇌ H2O + 3-methyl-2-oxobutanoate  (intracellular)
   Genes: GNIT_3407 or GNIT_3575 or MetaCyc_GJU2_3407_MONOMER or MetaCyc_GJU2_3575_MONOMER

11. acetyl-CoA:3-methyl-2-oxobutanoate C-acetyltransferase (thioester-hydrolysing, carboxymethyl-forming), EC 2.3.3.13, 4.1.3.12
   H2O + acetyl-CoA(4-) + 3-methyl-2-oxobutanoate ⇌ H(+) + CoA + (2S)-2-isopropylmalate(2-)  (intracellular)
   Genes: GNIT_0988 or MetaCyc_GJU2_988_MONOMER

12. 2-Isopropylmalate hydro-lyase, EC 4.2.1.33
   (2S)-2-isopropylmalate(2-) ⇌ 2-isopropylmaleate(2-) + H2O  (intracellular)
   Genes: GNIT_0985 or GNIT_0986 or GNIT_3187 or MetaCyc_GJU2_985_MONOMER or MetaCyc_GJU2_986_MONOMER or MetaCyc_GJU2_3186_MONOMER or MetaCyc_GJU2_3187_MONOMER or MetaCyc_GJU2_3426_MONOMER or MetaCyc_GJU2_3427_MONOMER

13. 3-Isopropylmalate hydro-lyase, EC 4.2.1.33
   (2R,3S)-3-isopropylmalate(2-) ⇌ 2-isopropylmaleate(2-) + H2O  (intracellular)
   Genes: GNIT_0985 or GNIT_0986 or GNIT_3187 or MetaCyc_GJU2_985_MONOMER or MetaCyc_GJU2_986_MONOMER or MetaCyc_GJU2_3186_MONOMER or MetaCyc_GJU2_3187_MONOMER or MetaCyc_GJU2_3426_MONOMER or MetaCyc_GJU2_3427_MONOMER

14. L-Valine:pyruvate aminotransferase, EC 2.6.1.66
   3-methyl-2-oxobutanoate + L-alanine zwitterion ⇌ L-valine zwitterion + pyruvate  (intracellular)
   Genes: GNIT_1743 or GNIT_1168 or GNIT_2308 or GNIT_2619

15. pyruvate:2-oxobutanoate acetaldehydetransferase (decarboxylating), EC 2.2.1.6, 4.1.3.18
   H(+) + 2-oxobutanoate + pyruvate ⇌ (S)-2-hydroxy-2-ethyl-3-oxobutanoate + CO(2)  (intracellular)
   Genes: GNIT_2851 or GNIT_2967 or GNIT_2968 or MetaCyc_GJU2_2851_MONOMER or MetaCyc_GJU2_2967_MONOMER or MetaCyc_GJU2_2968_MONOMER

16. (S)-2-Aceto-2-hydroxybutanoate:NADP+ oxidoreductase (isomerizing), EC 1.1.1.86, 5.4.99.3
   (S)-2-hydroxy-2-ethyl-3-oxobutanoate ⇌ (R)-3-hydroxy-3-methyl-2-oxopentanoate  (intracellular)
   Genes: GNIT_3580

17. pyruvate:pyruvate acetaldehydetransferase (decarboxylating), EC 2.2.1.6, 4.1.3.18
   H(+) + 2 pyruvate ⇌ CO(2) + 2-acetyllactate  (intracellular)
   Genes: GNIT_2851 or GNIT_2967 or GNIT_2968 or MetaCyc_GJU2_2851_MONOMER or MetaCyc_GJU2_2967_MONOMER or MetaCyc_GJU2_2968_MONOMER

18. 2-Acetolactate methylmutase, EC 1.1.1.86, 5.4.99.3
   3-hydroxy-3-methyl-2-oxobutanoate ⇌ 2-acetyllactate  (intracellular)
   Genes: GNIT_3580

19. R01652, EC 1.1.1.85
   H(+) + (2S)-2-isopropyl-3-oxosuccinate(2-) ⇌ CO(2) + 4-methyl-2-oxopentanoate  (intracellular)
   Genes: GNIT_0987

20. L-Valine:NAD+ oxidoreductase(deaminating), EC 1.4.1.23, 1.4.1.9
   H(+) + NADH(2-) + NH4(+) + 3-methyl-2-oxobutanoate ⇌ L-valine zwitterion + H2O + NAD(+)  (intracellular)
   Genes: GNIT_2308 or GNIT_1168 or GNIT_1743 or GNIT_2619

21. 3-Isopropylmalate:NAD+ oxidoreductase, EC 1.1.1.85
   H(+) + NADH(2-) + (2S)-2-isopropyl-3-oxosuccinate(2-) ⇌ NAD(+) + (2R,3S)-3-isopropylmalate(2-)  (intracellular)
   Genes: GNIT_0987 or MetaCyc_GJU2_987_MONOMER

22. L-Isoleucine:NAD+ oxidoreductase(deaminating), EC 1.4.1.9
   H2O + L-isoleucine zwitterion + NAD(+) ⇌ H(+) + NADH(2-) + NH4(+) + (S)-3-methyl-2-oxovalerate  (intracellular)
   Genes: GNIT_2308 or GNIT_1168 or GNIT_2619

23. L-threonine ammonia-lyase (2-oxobutanoate-forming), EC 4.3.1.19
   NH4(+) + 2-oxobutanoate ⇌ L-threonine zwitterion  (intracellular)
   Genes: GNIT_0779 or GNIT_3574 or MetaCyc_GJU2_779_MONOMER or MetaCyc_GJU2_3574_MONOMER

24. (R)-2-Methylmalate hydro-lyase, EC 4.2.1.35
   H2O + citraconate(2-) ⇌ D-citramalate(2-)  (intracellular)
   Genes: GNIT_0985 or GNIT_0986 or GNIT_3187

Genes: GNIT_0779, GNIT_3574, MetaCyc_GJU2_779_MONOMER, MetaCyc_GJU2_3574_MONOMER, GNIT_2308, GNIT_1168, GNIT_2619, MetaCyc_GJU2_2308_MONOMER, GNIT_1743, MetaCyc_GJU2_1168_MONOMER, MetaCyc_GJU2_2619_MONOMER, GNIT_0985, GNIT_0986, GNIT_3187, GNIT_0987, GNIT_3580, MetaCyc_GJU2_985_MONOMER, MetaCyc_GJU2_986_MONOMER, MetaCyc_GJU2_3186_MONOMER, MetaCyc_GJU2_3187_MONOMER, MetaCyc_GJU2_3426_MONOMER, MetaCyc_GJU2_3427_MONOMER, MetaCyc_GJU2_987_MONOMER, GNIT_0988, MetaCyc_GJU2_988_MONOMER, GNIT_3407, GNIT_3575, MetaCyc_GJU2_3407_MONOMER, MetaCyc_GJU2_3575_MONOMER, GNIT_2851, GNIT_2967, GNIT_2968, MetaCyc_GJU2_2851_MONOMER, MetaCyc_GJU2_2967_MONOMER, MetaCyc_GJU2_2968_MONOMER